One subsystem of filtered-Reactions.tbl (DriesClose/Validation-PaRMMoSaHN), a genome-scale metabolic model of an organism or community that the file does not name: 5 reactions and 1 gene.

- H2O + two linked disacharide pentapeptide murein units (uncrosslinked, middle of chain) <-> D-Alanine + two linked disacharide pentapeptide and tetrapeptide murein units (uncrosslinked, middle of chain) in the cytosol. murein D,D-carboxypeptidase (murein5p5p) (periplasm) (EC 3.4.16.4), encoded by BCPNCO_02770.
- D-Alanine + two disacharide linked murein units, tetrapeptide corsslinked tetrapeptide (A2pm->D-ala) (middle of chain) -> H2O + two disacharide linked murein units, pentapeptide crosslinked tetrapeptide (A2pm->D-ala) (middle of chain) in the cytosol. murein D,D-carboxypeptidase (murein5px4p) (periplasm) (EC 3.4.16.4), encoded by BCPNCO_02770.
- D-Alanine + three disacharide linked murein units (tetrapeptide crosslinked tetrapeptide (A2pm->D-ala) & tetrapeptide corsslinked tetrapeptide (A2pm->D-ala)) (middle of chain) -> H2O + three disacharide linked murein units (pentapeptide crosslinked tetrapeptide (A2pm->D-ala) tetrapeptide corsslinked tetrapeptide (A2pm->D-ala)) (middle of chain) in the cytosol. murein D,D-carboxypeptidase (murein5px4px4p) (periplasm) (EC 3.4.16.4), encoded by BCPNCO_02770.
- H2O + two linked disacharide pentapeptide and tetrapeptide murein units (uncrosslinked, middle of chain) <-> D-Alanine + two linked disacharide tetrapeptide murein units (uncrosslinked, middle of chain) in the cytosol. murein D,D-carboxypeptidase (murein5p4p) (periplasm) (EC 3.4.16.4), encoded by BCPNCO_02770.
- H2O + two linked disacharide pentapeptide and tripeptide murein units (uncrosslinked, middle of chain) <-> D-Alanine + two linked disacharide tetrapeptide and tripeptide murein units (uncrosslinked, middle of chain) in the cytosol. murein D,D-carboxypeptidase (murein5p3p) (periplasm) (EC 3.4.16.4), encoded by BCPNCO_02770.

Subsystem: peptidoglycan maturation (meso-diaminopimelate containing)